A KEGG organism pathway
Organism: Bacillus wiedmannii (Prokaryotes > Bacteria > Bacilli > Bacillus)
Projected from a reference pathway through KEGG orthologs, so not all of it need apply to this organism.

## Reaction sequence 1
(1) Nitrate => Nitrite. Nitrite + Acceptor + H2O <=> Nitrate + Reduced acceptor (R00798, EC 1.7.99.-). Catalysed by nitrate reductase / nitrite oxidoreductase, alpha subunit: CT694_11460; nitrate reductase / nitrite oxidoreductase, beta subunit: narH (CT694_11465); nitrate reductase gamma subunit: narI (CT694_11475).
(2) Nitrite => Ammonia. Ammonia + 2 H2O + 6 Oxidized ferredoxin <=> Nitrite + 6 Reduced ferredoxin + 6 H+ (R00790, EC 1.7.7.1). Catalysed by ferredoxin-nitrite reductase: CT694_07930. Alternatively: Ammonia + 3 NAD+ + 2 H2O <=> Nitrite + 3 NADH + 3 H+ (R00787, EC 1.7.1.4). Catalysed by nitrite reductase [NAD(P)H] small subunit: nirD (CT694_11545); nitrite reductase [NAD(P)H] large subunit: CT694_11550. Alternatively: Ammonia + 3 NADP+ + 2 H2O <=> Nitrite + 3 NADPH + 3 H+ (R00789, EC 1.7.1.4). Catalysed by nitrite reductase [NAD(P)H] small subunit: nirD; nitrite reductase [NAD(P)H] large subunit: CT694_11550.

## Further reactions
  Nitrate => Nitrite. Nitrate + Hydroquinone <=> Nitrite + Quinone + H2O (R09497, EC 1.7.5.1). Catalysed by nitrate reductase / nitrite oxidoreductase, alpha subunit: CT694_11460; nitrate reductase / nitrite oxidoreductase, beta subunit: narH; nitrate reductase gamma subunit: narI.

This pathway is Nitrogen cycle - Bacillus wiedmannii.
KEGG pathway bwd01310
Class: Pathway map
